A KEGG organism pathway
Organism: Labrenzia sp. THAF35 (Prokaryotes > Bacteria > Alphaproteobacteria > Labrenzia) (part 2 of 3)
The steps and any description are KEGG's general ones. This genome's genes are matched to them by orthology.

## Reaction sequence 16
Step 4: L-Aspartate 4-semialdehyde <=> L-Aspartate. L-Aspartate 4-semialdehyde + NAD+ + H2O <=> L-Aspartate + NADH + H+ (R09805, EC 1.2.1.-). Catalysed by aspartate-semialdehyde dehydrogenase: gabD1 (FIU93_20665).

## Reaction sequence 17 (genes listed for only part of it)
Step 1: S,S-Dimethyl-beta-propiothetin <=> 3-(Methylthio)propanoate. Reaction R10333. No gene is listed for this step.
Step 2: 3-(Methylthio)propanoate <=> 3-(Methylthio)propanoyl-CoA. ATP + 3-(Methylthio)propanoate + CoA <=> AMP + Diphosphate + 3-(Methylthio)propanoyl-CoA (R10820, EC 6.2.1.44). Catalysed by 3-(methylthio)propionyl---CoA ligase: FIU93_04480, FIU93_10295, FIU93_14160.
Step 3: 3-(Methylthio)propanoyl-CoA <=> 3-(Methylthio)acryloyl-CoA. 3-(Methylthio)propanoyl-CoA + Acceptor <=> 3-(Methylthio)acryloyl-CoA + Reduced acceptor (R11130, EC 1.3.99.41). Catalysed by 3-(methylsulfanyl)propanoyl-CoA dehydrogenase: mmgC5 (FIU93_27940), FIU93_28620.
Step 4: 3-(Methylthio)acryloyl-CoA <=> Methanethiol + Acetaldehyde. 3-(Methylthio)acryloyl-CoA + 2 H2O <=> Acetaldehyde + Methanethiol + CoA + CO2 (R10936, EC 4.2.1.155). Catalysed by (methylthio)acryloyl-CoA hydratase: paaF2 (FIU93_11965).

## Reaction sequence 18 (genes listed for only part of it)
Step 1: Catechol <=> cis,cis-Muconate. Catechol + Oxygen <=> cis,cis-Muconate (R00817, EC 1.13.11.1). Catalysed by catechol 1,2-dioxygenase: chqB (FIU93_09600).
Step 2: cis,cis-Muconate <=> (S)-5-Oxo-2,5-dihydrofuran-2-acetate. Reaction R06989. No gene is listed for this step.
Step 3: (S)-5-Oxo-2,5-dihydrofuran-2-acetate <=> 2-Oxo-2,3-dihydrofuran-5-acetate. Reaction R06990. No gene is listed for this step.
Step 4: 2-Oxo-2,3-dihydrofuran-5-acetate <=> 3-Oxoadipate. 2-Oxo-2,3-dihydrofuran-5-acetate + H2O <=> 3-Oxoadipate (R02991, EC 3.1.1.24). Catalysed by 3-oxoadipate enol-lactonase: catD1 (FIU93_04890), catD2 (FIU93_07105).

## Further reactions
Crotonoyl-CoA <=> (S)-3-Hydroxybutanoyl-CoA. (S)-3-Hydroxybutanoyl-CoA <=> Crotonoyl-CoA + H2O (R03026, EC 4.2.1.17). Catalysed by enoyl-CoA hydratase: echA1; 3-hydroxyacyl-CoA dehydrogenase / enoyl-CoA hydratase / 3-hydroxybutyryl-CoA epimerase: fadJ2.
(S)-3-Hydroxybutanoyl-CoA <=> Acetoacetyl-CoA. (S)-3-Hydroxybutanoyl-CoA + NAD+ <=> Acetoacetyl-CoA + NADH + H+ (R01975, EC 1.1.1.35). Catalysed by 3-hydroxyacyl-CoA dehydrogenase / enoyl-CoA hydratase / 3-hydroxybutyryl-CoA epimerase: fadJ2; 3-hydroxyacyl-CoA dehydrogenase: fadJ1 (FIU93_04450), fadB (FIU93_30960).
2-Hydroxymuconate <=> gamma-Oxalocrotonate (R03966, EC 5.3.2.6). Catalysed by 4-oxalocrotonate tautomerase: FIU93_00565, FIU93_08600, FIU93_13310.
2-Hydroxy-5-methyl-cis,cis-muconate <=> 2-Oxo-5-methyl-cis-muconate (R05389, EC 5.3.2.6). Catalysed by 4-oxalocrotonate tautomerase: FIU93_00565, FIU93_08600, FIU93_13310.
Oxaloacetate + Acetyl-CoA <=> Citrate. Citrate + CoA <=> Acetyl-CoA + H2O + Oxaloacetate (R00351, EC 2.3.3.1). Catalysed by citrate synthase: citZ (FIU93_05305), citA (FIU93_05310), gltA2 (FIU93_19585).
Isocitrate <=> Oxalosuccinate. Isocitrate + NADP+ <=> Oxalosuccinate + NADPH + H+ (R01899, EC 1.1.1.42). Catalysed by isocitrate dehydrogenase: icd1, icd2.
Oxalosuccinate <=> 2-Oxoglutarate. Oxalosuccinate <=> 2-Oxoglutarate + CO2 (R00268, EC 1.1.1.42). Catalysed by isocitrate dehydrogenase: icd1, icd2.
2-Oxoglutarate <=> L-Glutamate. L-Glutamate + NADP+ + H2O <=> 2-Oxoglutarate + Ammonia + NADPH + H+ (R00248, EC 1.4.1.13). Catalysed by glutamate synthase (NADPH) large chain: gltB2 (FIU93_10100); glutamate synthase (NADPH) small chain: gltB1 (FIU93_10095).
5-Oxopentanoate <=> Glutarate. 5-Oxopentanoate + NAD+ + H2O <=> Glutarate + NADH + H+ (R02401, EC 1.2.1.20). Catalysed by succinate-semialdehyde dehydrogenase / glutarate-semialdehyde dehydrogenase: davD1 (FIU93_09640), davD2 (FIU93_22260), gabD2 (FIU93_27590), araE (FIU93_30955).
Glutarate <=> Glutaryl-CoA. Glutarate + Succinyl-CoA <=> Glutaryl-CoA + Succinate (R13035, EC 2.8.3.-). Catalysed by glutaryl-CoA transferase: bbsF1 (FIU93_02695), bbsF2 (FIU93_25875).
Glutaryl-CoA <=> Crotonoyl-CoA. Glutaryl-CoA + Electron-transferring flavoprotein <=> Crotonoyl-CoA + Reduced electron-transferring flavoprotein + CO2 (R02488, EC 1.3.8.6). Catalysed by glutaryl-CoA dehydrogenase: acdA1 (FIU93_04550).
D-Lysine <=> 6-Amino-2-oxohexanoate (R13034). Catalysed by D-lysine oxidase: dadA3 (FIU93_16865).
trans-Cinnamate <=> cis-3-(3-Carboxyethenyl)-3,5-cyclohexadiene-1,2-diol. trans-Cinnamate + Oxygen + NADH + H+ <=> cis-3-(3-Carboxyethenyl)-3,5-cyclohexadiene-1,2-diol + NAD+ (R06783, EC 1.14.12.19). Catalysed by 3-phenylpropionate/trans-cinnamate dioxygenase ferredoxin reductase component: thcD (FIU93_08995).
trans-3-Hydroxycinnamate <=> trans-2,3-Dihydroxycinnamate. trans-3-Hydroxycinnamate + Oxygen + NADH + H+ <=> trans-2,3-Dihydroxycinnamate + H2O + NAD+ (R06787, EC 1.14.13.127). Catalysed by 3-(3-hydroxy-phenyl)propionate hydroxylase: mhpA1 (FIU93_00130), mhpA2 (FIU93_25800), mhpA3 (FIU93_26335).
Acetate <=> Acetyl phosphate. ATP + Acetate <=> ADP + Acetyl phosphate (R00315, EC 2.7.2.1). Catalysed by acetate kinase: ackA (FIU93_02230).
Acetate <=> Acetyl-CoA. ATP + Acetate + CoA <=> AMP + Diphosphate + Acetyl-CoA (R00235, EC 6.2.1.1). Catalysed by acetyl-CoA synthetase: acsA1 (FIU93_06075), acsA2 (FIU93_08145), acsA3 (FIU93_08725).
Formate + Tetrahydrofolate <=> 10-Formyltetrahydrofolate. Tetrahydrofolate + Formate + ATP <=> ADP + Orthophosphate + 10-Formyltetrahydrofolate (R00943, EC 6.3.4.3). Catalysed by formate--tetrahydrofolate ligase: fhs (FIU93_24380).
10-Formyltetrahydrofolate <=> 5,10-Methenyltetrahydrofolate. 5,10-Methenyltetrahydrofolate + H2O <=> 10-Formyltetrahydrofolate + H+ (R01655, EC 3.5.4.9). Catalysed by methylenetetrahydrofolate dehydrogenase (NADP+) / methenyltetrahydrofolate cyclohydrolase: folD (FIU93_22240).
5,10-Methenyltetrahydrofolate <=> 5,10-Methylenetetrahydrofolate. 5,10-Methylenetetrahydrofolate + NADP+ <=> 5,10-Methenyltetrahydrofolate + NADPH (R01220, EC 1.5.1.5). Catalysed by methylenetetrahydrofolate dehydrogenase (NADP+) / methenyltetrahydrofolate cyclohydrolase: folD.
5,10-Methylenetetrahydrofolate <=> 5-Methyltetrahydrofolate. 5-Methyltetrahydrofolate + NAD+ <=> 5,10-Methylenetetrahydrofolate + NADH + H+ (R07168, EC 1.5.1.54). Catalysed by methylenetetrahydrofolate reductase (NADH): metF (FIU93_16930), FIU93_24410.
Maleic acid <=> Fumarate (R01087, EC 5.2.1.1). Catalysed by maleate isomerase: maiA (FIU93_07155), FIU93_08545.
(2R)-3-Sulfolactate <=> 3-Sulfopyruvate. (2R)-3-Sulfolactate + NAD+ <=> 3-Sulfopyruvate + NADH + H+ (R07136, EC 1.1.1.37). Catalysed by malate dehydrogenase: mdh1.
D-Galactonate <=> 2-Dehydro-3-deoxy-D-galactonate. D-Galactonate <=> 2-Dehydro-3-deoxy-D-galactonate + H2O (R03033, EC 4.2.1.6). Catalysed by galactonate dehydratase: dgoD1 (FIU93_02065), dgoD4 (FIU93_28560).
L-Aspartate <=> 4-Phospho-L-aspartate. ATP + L-Aspartate <=> ADP + 4-Phospho-L-aspartate (R00480, EC 2.7.2.4). Catalysed by aspartate kinase: lysC (FIU93_09100).
4-Phospho-L-aspartate <=> L-Aspartate 4-semialdehyde. L-Aspartate 4-semialdehyde + Orthophosphate + NADP+ <=> 4-Phospho-L-aspartate + NADPH + H+ (R02291, EC 1.2.1.11). Catalysed by aspartate-semialdehyde dehydrogenase: asd2 (FIU93_08535).
Trimethylamine <=> 2-(Methylthio)ethanesulfonate. Trimethylamine + Coenzyme M <=> 2-(Methylthio)ethanesulfonate + Dimethylamine (R09124, EC 2.1.1.250). Catalysed by trimethylamine---corrinoid protein Co-methyltransferase: FIU93_04225, FIU93_10830, FIU93_22195.
S,S-Dimethyl-beta-propiothetin <=> Dimethyl sulfide + Acrylic acid (R02574, EC 4.4.1.3). Catalysed by dimethylpropiothetin dethiomethylase: dddL (FIU93_13850).
3-Oxopropanoate <=> Acetyl-CoA. 3-Oxopropanoate + CoA + NAD+ <=> Acetyl-CoA + CO2 + NADH + H+ (R00705, EC 1.2.1.18, 1.2.1.27). Catalysed by malonate-semialdehyde dehydrogenase (acetylating) / methylmalonate-semialdehyde dehydrogenase: mmsA (FIU93_23215).
3-Oxopropanoate <=> Acetyl-CoA. 3-Oxopropanoate + CoA + NADP+ <=> Acetyl-CoA + CO2 + NADPH + H+ (R00706, EC 1.2.1.18). Catalysed by malonate-semialdehyde dehydrogenase (acetylating) / methylmalonate-semialdehyde dehydrogenase: mmsA.
6-Phospho-D-gluconate <=> 2-Dehydro-3-deoxy-6-phospho-D-gluconate. 6-Phospho-D-gluconate <=> 2-Dehydro-3-deoxy-6-phospho-D-gluconate + H2O (R02036, EC 4.2.1.12). Catalysed by phosphogluconate dehydratase: edd (FIU93_15465).
Oxaloacetate <=> Phosphoenolpyruvate. ATP + Oxaloacetate <=> ADP + Phosphoenolpyruvate + CO2 (R00341, EC 4.1.1.49). Catalysed by phosphoenolpyruvate carboxykinase (ATP): pckA (FIU93_03315).
Thiosulfate <=> Sulfate. Thiosulfate + 5 H2O + 8 Ferricytochrome c <=> 2 Sulfate + 8 Ferrocytochrome c + 10 H+ (R10151). Catalysed by L-cysteine S-thiosulfotransferase: soxA2 (FIU93_12145); L-cysteine S-thiosulfotransferase: FIU93_12160; S-sulfosulfanyl-L-cysteine sulfohydrolase: yfkN1 (FIU93_12140); sulfane dehydrogenase subunit SoxC: FIU93_12135; sulfur-oxidizing protein SoxY: FIU93_12155; sulfur-oxidizing protein SoxZ: FIU93_12150; S-disulfanyl-L-cysteine oxidoreductase SoxD: FIU93_12130.
(Z)-But-2-ene-1,2,3-tricarboxylate <=> (2S,3R)-3-Hydroxybutane-1,2,3-tricarboxylate. (2S,3R)-3-Hydroxybutane-1,2,3-tricarboxylate <=> (Z)-But-2-ene-1,2,3-tricarboxylate + H2O (R04425, EC 4.2.1.99). Catalysed by aconitate hydratase 2 / 2-methylisocitrate dehydratase: acnB; aconitate hydratase A / 2-methylisocitrate dehydratase: acnA.
Acetaldehyde <=> Acetate. Acetaldehyde + NAD+ + H2O <=> Acetate + NADH + H+ (R00710, EC 1.2.1.3). Catalysed by aldehyde dehydrogenase (NAD+): gbsA2 (FIU93_09255), ald2 (FIU93_16680), betB3 (FIU93_25300), gbsA3 (FIU93_28555).
Acetaldehyde <=> Acetate. Acetaldehyde + NADP+ + H2O <=> Acetate + NADPH + H+ (R00711, EC 1.2.1.-). Catalysed by aldehyde dehydrogenase: acoD (FIU93_00540).
Glycolate <=> Glyoxylate. Glycolate + NADP+ <=> Glyoxylate + NADPH + H+ (R00465, EC 1.1.1.79). Catalysed by glyoxylate/hydroxypyruvate reductase: ghrA.
Glycolate <=> Glyoxylate. Glycolate + Oxygen <=> Glyoxylate + Hydrogen peroxide (R00475, EC 1.1.3.15). Catalysed by glycolate dehydrogenase FAD-linked subunit: FIU93_01120; glycolate dehydrogenase FAD-binding subunit: FIU93_01115; glycolate dehydrogenase iron-sulfur subunit: lutA (FIU93_01100).
Glycolate <=> Glyoxylate. Glycolate + Acceptor <=> Glyoxylate + Reduced acceptor (R00476, EC 1.1.99.14). Catalysed by glycolate dehydrogenase FAD-linked subunit: FIU93_01120; glycolate dehydrogenase FAD-binding subunit: FIU93_01115; glycolate dehydrogenase iron-sulfur subunit: lutA.
Glycolate <=> Glyoxylate. Glycolate + NAD+ <=> Glyoxylate + NADH + H+ (R00717, EC 1.1.1.26). Catalysed by glyoxylate reductase: FIU93_05865.
Fumarate + Acetoacetate <=> 4-Fumarylacetoacetate. Acetoacetate + Fumarate <=> 4-Fumarylacetoacetate + H2O (R01364, EC 3.7.1.2). Catalysed by fumarylacetoacetate (FAA) hydrolase: FIU93_26360.
(S)-Malate <=> Glyoxylate. (S)-Malate + CoA <=> Acetyl-CoA + H2O + Glyoxylate (R00472, EC 2.3.3.9). Catalysed by malate synthase: glcB (FIU93_28570).
Pyruvate <=> Phosphoenolpyruvate. ATP + Pyruvate <=> ADP + Phosphoenolpyruvate (R00200, EC 2.7.1.40). Catalysed by pyruvate kinase: ttuE (FIU93_10185).
Phosphonoacetaldehyde <=> Acetaldehyde. Phosphonoacetaldehyde + H2O <=> Acetaldehyde + Orthophosphate (R00747, EC 3.11.1.1). Catalysed by phosphonoacetaldehyde hydrolase: phnX (FIU93_18155).
Pyruvate <=> Acetyl-CoA. Pyruvate + CoA + NAD+ <=> Acetyl-CoA + CO2 + NADH + H+ (R00209, EC 1.2.1.104). Catalysed by pyruvate dehydrogenase E1 component subunit alpha: acoA1 (FIU93_20025); pyruvate dehydrogenase E1 component subunit beta: bfmBAB (FIU93_20030); pyruvate dehydrogenase E1 component: aceE (FIU93_25415); dihydrolipoyl dehydrogenase: lpd1 (FIU93_03425), lpd2 (FIU93_20040); pyruvate dehydrogenase E2 component (dihydrolipoyllysine-residue acetyltransferase): pdhC1 (FIU93_20035).
Pyruvate + Succinate semialdehyde <=> 2,4-Dihydroxyhept-2-enedioate. Succinate semialdehyde + Pyruvate <=> 2,4-Dihydroxyhept-2-enedioate (R01647, EC 4.1.2.52). Catalysed by 4-hydroxy-2-oxoheptanedioate aldolase: hpcH1 (FIU93_09655), hpcH2 (FIU93_12295), rhmA (FIU93_16800).
Succinate semialdehyde <=> Succinate. Succinate semialdehyde + NAD+ + H2O <=> Succinate + NADH + H+ (R00713, EC 1.2.1.16). Catalysed by succinate-semialdehyde dehydrogenase / glutarate-semialdehyde dehydrogenase: davD1, davD2, gabD2, araE.
Succinate semialdehyde <=> Succinate. Succinate semialdehyde + NADP+ + H2O <=> Succinate + NADPH + H+ (R00714, EC 1.2.1.16, 1.2.1.79). Catalysed by succinate-semialdehyde dehydrogenase / glutarate-semialdehyde dehydrogenase: davD1, davD2, gabD2, araE.
(S)-3-Hydroxybutanoyl-CoA <=> Acetoacetyl-CoA. (S)-3-Hydroxybutanoyl-CoA + NADP+ <=> Acetoacetyl-CoA + NADPH + H+ (R01976, EC 1.1.1.157). Catalysed by 3-hydroxybutyryl-CoA dehydrogenase: mmgB1, mmgB2, mmgB3.
4-Methylcatechol <=> 3-Methyl-cis,cis-hexadienedioate. 4-Methylcatechol + Oxygen <=> 3-Methyl-cis,cis-hexadienedioate (R05299, EC 1.13.11.1). Catalysed by catechol 1,2-dioxygenase: chqB.
Oxaloacetate + Glycine <=> Glyoxylate + L-Aspartate. Glycine + Oxaloacetate <=> Glyoxylate + L-Aspartate (R00373, EC 2.6.1.35). Catalysed by glycine---oxaloacetate transaminase: FIU93_01325.
Adipyl-CoA <=> 5-Carboxy-2-pentenoyl-CoA. Adipyl-CoA + FAD <=> 5-Carboxy-2-pentenoyl-CoA + FADH2 (R06943, EC 1.3.99.-). Catalysed by acyl-CoA dehydrogenase: acrC2 (FIU93_30945).
L-Glutamate <=> L-Glutamine. 2 L-Glutamate + NADP+ <=> L-Glutamine + 2-Oxoglutarate + NADPH + H+ (R00114, EC 1.4.1.13). Catalysed by glutamate synthase (NADPH) large chain: gltB2; glutamate synthase (NADPH) small chain: gltB1.
L-Glutamate <=> 2-Oxoglutarate. L-Glutamate + NAD+ + H2O <=> 2-Oxoglutarate + Ammonia + NADH + H+ (R00243, EC 1.4.1.2). Catalysed by glutamate dehydrogenase: gdhB (FIU93_06435).
2-Oxoglutarate <=> Succinyl-CoA. 2-Oxoglutarate + CoA + NAD+ <=> Succinyl-CoA + CO2 + NADH + H+ (R08549, EC 1.2.1.105). Catalysed by 2-oxoglutarate dehydrogenase E1 component: sucA (FIU93_03450); dihydrolipoyl dehydrogenase: lpd1, lpd2; 2-oxoglutarate dehydrogenase E2 component (dihydrolipoamide succinyltransferase): sucB (FIU93_03445).
4-Aminobutanoate <=> Succinate semialdehyde. 4-Aminobutanoate + Pyruvate <=> Succinate semialdehyde + L-Alanine (R10178, EC 2.6.1.96). Catalysed by 4-aminobutyrate---pyruvate transaminase: tpa2 (FIU93_01860).
L-Glutamate <=> L-Glutamyl-tRNA(Glu). tRNA(Glu) + L-Glutamate + ATP <=> L-Glutamyl-tRNA(Glu) + Diphosphate + AMP (R05578, EC 6.1.1.17). Catalysed by glutamyl-tRNA synthetase: gltX2 (FIU93_19590), gltX3 (FIU93_24180).
5-Aminolevulinate <=> Porphobilinogen. 2 5-Aminolevulinate <=> Porphobilinogen + 2 H2O (R00036, EC 4.2.1.24). Catalysed by porphobilinogen synthase: hemB (FIU93_24735).
Porphobilinogen <=> Hydroxymethylbilane. 4 Porphobilinogen + H2O <=> Hydroxymethylbilane + 4 Ammonia (R00084, EC 2.5.1.61). Catalysed by hydroxymethylbilane synthase: hemC (FIU93_08680).
Hydroxymethylbilane <=> Uroporphyrinogen III. Hydroxymethylbilane <=> Uroporphyrinogen III + H2O (R03165, EC 4.2.1.75). Catalysed by uroporphyrinogen-III synthase: FIU93_08685.
Uroporphyrinogen III <=> Precorrin 2. 2 S-Adenosyl-L-methionine + Uroporphyrinogen III <=> 2 S-Adenosyl-L-homocysteine + Precorrin 2 (R03194, EC 2.1.1.107). Catalysed by uroporphyrin-III C-methyltransferase / precorrin-2 dehydrogenase / sirohydrochlorin ferrochelatase: cysG1 (FIU93_01690), cysG2 (FIU93_18235); uroporphyrin-III C-methyltransferase: cobA (FIU93_27145), sumT (FIU93_29280).
Precorrin 2 <=> Sirohydrochlorin. Precorrin 2 + NAD+ <=> Sirohydrochlorin + NADH + H+ (R03947, EC 1.3.1.76). Catalysed by uroporphyrin-III C-methyltransferase / precorrin-2 dehydrogenase / sirohydrochlorin ferrochelatase: cysG1, cysG2.
3-Phospho-D-glycerate <=> 3-Phosphonooxypyruvate. 3-Phospho-D-glycerate + NAD+ <=> 3-Phosphonooxypyruvate + NADH + H+ (R01513, EC 1.1.1.95). Catalysed by D-3-phosphoglycerate dehydrogenase / 2-oxoglutarate reductase: serA2 (FIU93_10560), serA3 (FIU93_15320), slcC (FIU93_27535).
Glycerone phosphate <=> Methylglyoxal. Glycerone phosphate <=> Methylglyoxal + Orthophosphate (R01016, EC 4.2.3.3). Catalysed by methylglyoxal synthase: mgsA (FIU93_02350).
D-Ribose 5-phosphate <=> 5-Phospho-alpha-D-ribose 1-diphosphate. ATP + D-Ribose 5-phosphate <=> AMP + 5-Phospho-alpha-D-ribose 1-diphosphate (R01049, EC 2.7.6.1). Catalysed by ribose-phosphate pyrophosphokinase: prs (FIU93_13045).
D-Lysine <=> 6-Amino-2-oxohexanoate. D-Lysine + 2-Oxo acid <=> 6-Amino-2-oxohexanoate + D-Amino acid (R02851, EC 2.6.1.21). Catalysed by D-alanine transaminase: dat (FIU93_20125).
L-Serine <=> O-Acetyl-L-serine. L-Serine + Acetyl-CoA <=> O-Acetyl-L-serine + CoA (R00586, EC 2.3.1.30). Catalysed by serine O-acetyltransferase: cysE1 (FIU93_17960).
Hydrogen sulfide + O-Acetyl-L-serine <=> Acetate + L-Cysteine. O-Acetyl-L-serine + Hydrogen sulfide <=> L-Cysteine + Acetate (R00897, EC 2.5.1.47). Catalysed by cysteine synthase: cysK1 (FIU93_05410), cysK2 (FIU93_16100), cysM (FIU93_21575).
L-Serine <=> 5,10-Methylenetetrahydromethanopterin. L-Serine + 5,6,7,8-Tetrahydromethanopterin <=> 5,10-Methylenetetrahydromethanopterin + Glycine + H2O (R09099, EC 2.1.2.1). Catalysed by glycine hydroxymethyltransferase: glyA1, glyA2.
2-Phospho-D-glycerate <=> 3-Phospho-D-glycerate (R01518, EC 5.4.2.11). Catalysed by 2,3-bisphosphoglycerate-dependent phosphoglycerate mutase: gpmA1 (FIU93_03885), gpmA2 (FIU93_11445).
alpha-D-Glucose 6-phosphate <=> beta-D-Fructose 6-phosphate (R02740, EC 5.3.1.9). Catalysed by glucose-6-phosphate isomerase: pgi.
Homogentisate <=> 4-Maleylacetoacetate. Homogentisate + Oxygen <=> 4-Maleylacetoacetate (R02519, EC 1.13.11.5). Catalysed by homogentisate 1,2-dioxygenase: hmgA (FIU93_26365).
4-Maleylacetoacetate <=> 4-Fumarylacetoacetate (R03181, EC 5.2.1.2). Catalysed by maleylacetoacetate isomerase: nagL1 (FIU93_04950).
3-Fumarylpyruvate <=> Fumarate + Pyruvate. 3-Fumarylpyruvate + H2O <=> Fumarate + Pyruvate (R01085, EC 3.7.1.20). Catalysed by fumarylpyruvate hydrolase: nagK1 (FIU93_12965).
4-Hydroxybenzoate <=> Phenol. 4-Hydroxybenzoate <=> Phenol + CO2 (R01238, EC 4.1.1.61). Catalysed by flavin prenyltransferase: bsdB (FIU93_29405).
Phenol <=> Catechol. Phenol + Oxygen + NADPH + H+ <=> Catechol + NADP+ + H2O (R00815, EC 1.14.13.7). Catalysed by phenol 2-monooxygenase (NADPH): pcpB (FIU93_03150).
3,4-Dihydroxybenzoate <=> 3-Carboxy-cis,cis-muconate. 3,4-Dihydroxybenzoate + Oxygen <=> 3-Carboxy-cis,cis-muconate (R01631, EC 1.13.11.3). Catalysed by protocatechuate 3,4-dioxygenase, alpha subunit: pcaG1 (FIU93_04905), pcaG2 (FIU93_07090); protocatechuate 3,4-dioxygenase, beta subunit: pcaH1 (FIU93_04900), pcaH2 (FIU93_07095).
Formate <=> CO2. Formate + NAD+ <=> H+ + CO2 + NADH (R00519, EC 1.17.1.9). Catalysed by formate dehydrogenase major subunit: fdhF1 (FIU93_11585), FIU93_16330, fdhF2 (FIU93_27405); formate dehydrogenase iron-sulfur subunit: fdhB1 (FIU93_11590), hndC1 (FIU93_16335); formate dehydrogenase subunit delta: FIU93_16320; formate dehydrogenase subunit gamma: fdoI (FIU93_11595), hndA (FIU93_16340); formate dehydrogenase beta subunit: hndC2 (FIU93_27410).
4-Hydroxybenzoate <=> 3,4-Dihydroxybenzoate. 4-Hydroxybenzoate + Oxygen + NADPH + H+ <=> 3,4-Dihydroxybenzoate + NADP+ + H2O (R01298, EC 1.14.13.2). Catalysed by p-hydroxybenzoate 3-monooxygenase: pobA (FIU93_04885).
4-Hydroxybenzoate <=> 4-Hydroxybenzoyl-CoA. ATP + 4-Hydroxybenzoate + CoA <=> AMP + Diphosphate + 4-Hydroxybenzoyl-CoA (R01300, EC 6.2.1.27). Catalysed by 4-hydroxybenzoate-CoA ligase: bclA1 (FIU93_06225).
4-Hydroxybenzoate <=> 4-Hydroxybenzoyl-CoA. 4-Hydroxybenzoyl-CoA + H2O <=> 4-Hydroxybenzoate + CoA (R01301, EC 3.1.2.23). Catalysed by 4-hydroxybenzoyl-CoA thioesterase: FIU93_25200, FIU93_30155.
Benzoate <=> Benzoyl-CoA. ATP + Benzoate + CoA <=> AMP + Diphosphate + Benzoyl-CoA (R01422, EC 6.2.1.25). Catalysed by 4-hydroxybenzoate-CoA ligase: bclA1.
Methylamine <=> Formaldehyde. Methylamine + H2O + 2 Amicyanin <=> Formaldehyde + Ammonia + 2 Reduced amicyanin + 2 H+ (R00606, EC 1.4.9.1). Catalysed by quinohemoprotein amine dehydrogenase: FIU93_16290.
S-(Hydroxymethyl)glutathione <=> S-Formylglutathione. S-(Hydroxymethyl)glutathione + NAD+ <=> S-Formylglutathione + NADH + H+ (R06983, EC 1.1.1.284). Catalysed by S-(hydroxymethyl)glutathione dehydrogenase / alcohol dehydrogenase: flhA3 (FIU93_22010).
S-Formylglutathione <=> Formate. S-Formylglutathione + H2O <=> Formate + Glutathione (R00527, EC 3.1.2.12). Catalysed by S-formylglutathione hydrolase: fghA (FIU93_22005).
Methylamine <=> N-Methyl-L-glutamate. Methylamine + L-Glutamate <=> Ammonia + N-Methyl-L-glutamate (R01586, EC 2.1.1.21). Catalysed by methylamine---glutamate N-methyltransferase subunit C: gltA1 (FIU93_11205).
3-Cresol <=> 2,3-Dihydroxytoluene. 3-Cresol + Oxygen + NADPH + H+ <=> 2,3-Dihydroxytoluene + NADP+ + H2O (R03566, EC 1.14.13.7). Catalysed by phenol 2-monooxygenase (NADPH): pcpB.
D-Gluconic acid <=> 6-Phospho-D-gluconate. ATP + D-Gluconic acid <=> ADP + 6-Phospho-D-gluconate (R01737, EC 2.7.1.12). Catalysed by gluconokinase: gntK (FIU93_26275).
2-Dehydro-3-deoxy-D-gluconate <=> (4S)-4,6-Dihydroxy-2,5-dioxohexanoate. 2-Dehydro-3-deoxy-D-gluconate + NAD+ <=> (4S)-4,6-Dihydroxy-2,5-dioxohexanoate + NADH + H+ (R01542, EC 1.1.1.127). Catalysed by 2-dehydro-3-deoxy-D-gluconate 5-dehydrogenase: kduD2 (FIU93_12245).
L-Aspartate 4-semialdehyde <=> (2S,4S)-4-Hydroxy-2,3,4,5-tetrahydrodipicolinate. L-Aspartate 4-semialdehyde + Pyruvate <=> (2S,4S)-4-Hydroxy-2,3,4,5-tetrahydrodipicolinate + H2O (R10147, EC 4.3.3.7). Catalysed by 4-hydroxy-tetrahydrodipicolinate synthase: dapA1 (FIU93_04265), dapA4 (FIU93_24860), dapA5 (FIU93_25025), dapA6 (FIU93_29630).
5-Hydroxyectoine <=> (2S,3S)-2-Acetamido-3-hydroxy-4-aminobutyrate. 5-Hydroxyectoine + H2O <=> (2S,3S)-2-Acetamido-3-hydroxy-4-aminobutyrate (R13638, EC 3.5.4.44). Catalysed by ectoine hydrolase: pepQ2.
2-Oxohept-3-enedioate <=> 2,4-Dihydroxyhept-2-enedioate. 2-Oxohept-3-enedioate + H2O <=> 2,4-Dihydroxyhept-2-enedioate (R04132, EC 4.2.1.-). Catalysed by 2-oxo-hept-3-ene-1,7-dioate hydratase: xylJ (FIU93_09650), tesE (FIU93_12300).
3-Hydroxypimeloyl-CoA <=> 3-Oxopimeloyl-CoA. 3-Hydroxypimeloyl-CoA + NAD+ <=> 3-Oxopimeloyl-CoA + NADH + H+ (R05305, EC 1.1.1.35). Catalysed by 3-hydroxyacyl-CoA dehydrogenase / enoyl-CoA hydratase / 3-hydroxybutyryl-CoA epimerase: fadJ2; 3-hydroxyacyl-CoA dehydrogenase: fadJ1, fadB.
Xanthine <=> Urate. Xanthine + NAD+ + H2O <=> Urate + NADH + H+ (R02103, EC 1.17.1.4). Catalysed by xanthine dehydrogenase small subunit: cutS1 (FIU93_04925), kdhB (FIU93_20390); xanthine dehydrogenase large subunit: hcrA (FIU93_04930), pucD (FIU93_20385).
5-Hydroxyisourate <=> 5-Hydroxy-2-oxo-4-ureido-2,5-dihydro-1H-imidazole-5-carboxylate. 5-Hydroxyisourate + H2O <=> 5-Hydroxy-2-oxo-4-ureido-2,5-dihydro-1H-imidazole-5-carboxylate (R06601, EC 3.5.2.17). Catalysed by 5-hydroxyisourate hydrolase: pucM (FIU93_01285).
(S)-Allantoin <=> Allantoate. (S)-Allantoin + H2O <=> Allantoate (R02425, EC 3.5.2.5). Catalysed by allantoinase: uao (FIU93_01290).
Urea <=> HCO3- + Ammonia. Urea + 2 H2O <=> HCO3- + 2 Ammonia (R13420, EC 3.5.1.5). Catalysed by urease subunit alpha: ureC1 (FIU93_06115); urease subunit beta: ureB1 (FIU93_06130); urease subunit gamma: ureA (FIU93_06135).
Ammonia <=> L-Glutamine. ATP + L-Glutamate + Ammonia <=> ADP + Orthophosphate + L-Glutamine (R00253, EC 6.3.1.2). Catalysed by glutamine synthetase: puuA1 (FIU93_01610), puuA2 (FIU93_01620), glnA1 (FIU93_11495), glnA2 (FIU93_19225).
(S)-Ureidoglycine <=> (S)-Ureidoglycolate. (S)-Ureidoglycine + H2O <=> (S)-Ureidoglycolate + Ammonia (R05554, EC 3.5.3.26). Catalysed by (S)-ureidoglycine aminohydrolase: FIU93_01335, FIU93_23530.
(S)-Allantoin <=> (R)(-)-Allantoin (R03925, EC 5.1.99.3). Catalysed by allantoin racemase: FIU93_23675.
Acrylic acid <=> Acrylamide. Acrylic acid + Ammonia <=> Acrylamide + H2O (R05551, EC 3.5.1.4). Catalysed by amidase: amiE (FIU93_29825).
Acrylamide <=> Acrylonitrile. Acrylamide <=> Acrylonitrile + H2O (R05379, EC 4.2.1.84). Catalysed by nitrile hydratase subunit alpha: nhhA (FIU93_25810); nitrile hydratase subunit beta: FIU93_25815.
3'-Phosphoadenylyl sulfate <=> Adenylyl sulfate. 3'-Phosphoadenylyl sulfate + H2O <=> Adenylyl sulfate + Orthophosphate (R00508, EC 3.1.3.7). Catalysed by 3'(2'), 5'-bisphosphate nucleotidase: cysQ (FIU93_26210).
O-Succinyl-L-homoserine + Hydrogen sulfide <=> L-Homocysteine + Succinate (R01288, EC 2.5.1.48, 2.5.1.-). Catalysed by cystathionine gamma-synthase: metB (FIU93_22430); O-succinylhomoserine sulfhydrylase: metZ (FIU93_28050).
Hydrogen sulfide <=> Polysulfide. n Hydrogen sulfide + n Quinone <=> Polysulfide + n Hydroquinone (R10152, EC 1.8.5.4). Catalysed by sulfide:quinone oxidoreductase: blh1 (FIU93_04595).
3-Oxoadipate <=> 3-Oxoadipyl-CoA. Succinyl-CoA + 3-Oxoadipate <=> Succinate + 3-Oxoadipyl-CoA (R02990, EC 2.8.3.6). Catalysed by 3-oxoadipate CoA-transferase, alpha subunit: pcaI1 (FIU93_02000), pcaI2 (FIU93_07005); 3-oxoadipate CoA-transferase, beta subunit: pcaJ1 (FIU93_01995), pcaJ2 (FIU93_07000).
Methanethiol <=> Hydrogen sulfide. Methanethiol + Oxygen + H2O <=> Hydrogen sulfide + Formaldehyde + Hydrogen peroxide (R01851, EC 1.8.3.4). Catalysed by methanethiol oxidase: FIU93_25090.
Anthranilate <=> Anthraniloyl-CoA. ATP + Anthranilate + CoA <=> AMP + Diphosphate + Anthraniloyl-CoA (R00982, EC 6.2.1.32). Catalysed by 2-aminobenzoate-CoA ligase: bclA2 (FIU93_25230).
Anthraniloyl-CoA <=> 2-Amino-5-oxocyclohex-1-enecarbonyl-CoA. Anthraniloyl-CoA + Oxygen + 2 NADH + 2 H+ <=> 2-Amino-5-oxocyclohex-1-enecarbonyl-CoA + H2O + 2 NAD+ (R03998, EC 1.14.13.40). Catalysed by anthraniloyl-CoA monooxygenase: namA (FIU93_25255).

Name of this pathway: Microbial metabolism in diverse environments - Labrenzia sp. THAF35
KEGG pathway labt01120
